EMBL GEMs Caulobacter crescentus NA1000: Tyrosine metabolism
Organism: Caulobacter crescentus NA1000
5 reactions and 4 genes.
The model file names no subsystems; reactions are grouped by the subsystem or pathway that their identifiers have in BiGG, VMH, KEGG or MetaCyc, so a group may be only a fragment of its pathway.

1. 4 Hydroxyphenylpyruvateoxygen oxidoreductase, EC 1.13.11.27
   3-(4-Hydroxyphenyl)pyruvate + O2 → CO2 + Homogentisate  (cytosol)
   Genes: CCNA_02616

2. Homogentisateoxygen 1 2 oxidoreductase  decyclizing, EC 1.13.11.5
   O2 + Homogentisate → H+ + 4 Maleylacetoacetate  (cytosol)
   Genes: CCNA_02615

3. Maleylacetoacetate isomerase, EC 5.2.1.2
   4 Maleylacetoacetate → 4 Fumarylacetoacetate  (cytosol)
   Genes: CCNA_03683

4. Fumarylacetoacetase, EC 3.7.1.2
   H2O + 4 Fumarylacetoacetate → Acetoacetate + Fumarate + H+  (cytosol)

5. 2-hydroxyhepta-2,4-diene-1,7-dioate isomerase
   2-Hydroxyhepta-2-4-dienedioate ⇌ 2-Oxohept-3-ene-1,7-dioate  (cytosol)
   Genes: CCNA_03682